Path2Models BMID000000140870: Isoquinoline alkaloid biosynthesis
Organism: Yersinia pestis (strain D106004)
4 reactions and 3 genes.
The model assigns no subsystems; reactions are grouped by the KEGG pathway of their KEGG reaction, so a group may be only a fragment of its pathway. Arrows are two-way because the pipeline did not curate directions.

reaction | equation | compartment | EC | gene rule | PMID
3,4-Dihydroxy-L-phenylalanine carboxy-lyase | H(+) + L-dopa zwitterion ⇌ CO(2) + dopamine | intracellular | 4.1.1.25, 4.1.1.28 | YPD4_1061 | -
L-tyrosine carboxy-lyase (tyramine-forming) | H(+) + L-tyrosine zwitterion ⇌ CO(2) + tyramine | intracellular | 4.1.1.25, 4.1.1.28 | YPD4_1061 | -
L-tyrosine:2-oxoglutarate aminotransferase | 2-oxoglutarate + L-tyrosine zwitterion ⇌ 3-(4-hydroxyphenyl)pyruvate + L-glutamate | intracellular | 2.6.1.1, 2.6.1.5, 2.6.1.57, 2.6.1.9 | YPD4_1378 or YPD4_0282 | -
L-Tyrosine:oxygen oxidoreductase (deaminating) | H(+) + H2O + dioxygen + L-tyrosine zwitterion ⇌ H(+) + NH4(+) + 3-(4-hydroxyphenyl)pyruvate + hydrogen peroxide | intracellular | 1.4.3.2 | YPD4_0282 or YPD4_1378 | -